One subsystem of blankName (QuantitativeBiology/ai-hackathon-humangem), a genome-scale metabolic model of Homo sapiens: 4157 reactions and 563 genes (part 1 of 19).

1. MAR08771
   GSH [cytosol] -> GSH [mitochondria]
   Genes: SLC25A39 or SLC25A40
   Evidence: PMID 25637873, 34707288, 35513392

2. MAR07294
   glucosyl-(alpha-D-mannosyl)6-beta-D-mannosyl-diacetylchitobiosyl-L-asparagine (protein) [endoplasmic reticulum] -> glucosyl-(alpha-D-mannosyl)6-beta-D-mannosyl-diacetylchitobiosyl-L-asparagine (protein) [Golgi apparatus]

3. MAR07295
   (alpha-D-Glucosyl)3-(alpha-D-mannosyl)8-beta-D-mannosyl-diacetylchitobiosyl-L-asparagine (protein) [endoplasmic reticulum] -> (alpha-D-Glucosyl)3-(alpha-D-mannosyl)8-beta-D-mannosyl-diacetylchitobiosyl-L-asparagine (protein) [Golgi apparatus]

4. MAR07296
   (alpha-D-Glucosyl)2-(alpha-D-mannosyl)8-beta-D-mannosyl-diacetylchitobiosyl-L-asparagine (protein) [endoplasmic reticulum] -> (alpha-D-Glucosyl)2-(alpha-D-mannosyl)8-beta-D-mannosyl-diacetylchitobiosyl-L-asparagine (protein) [Golgi apparatus]

5. MAR07297
   (alpha-D-Glucosyl)-(alpha-D-mannosyl)8-beta-D-mannosyl-diacetylchitobiosyl-L-asparagine (protein) [endoplasmic reticulum] -> (alpha-D-Glucosyl)-(alpha-D-mannosyl)8-beta-D-mannosyl-diacetylchitobiosyl-L-asparagine (protein) [Golgi apparatus]

6. MAR07298
   glucosyl-(alpha-D-mannosyl)7-beta-D-mannosyl-diacetylchitobiosyl-L-asparagine, isoform B (protein) [endoplasmic reticulum] -> glucosyl-(alpha-D-mannosyl)7-beta-D-mannosyl-diacetylchitobiosyl-L-asparagine, isoform B (protein) [Golgi apparatus]

7. MAR07299
   glucosyl-(alpha-D-mannosyl)7-beta-D-mannosyl-diacetylchitobiosyl-L-asparagine, isoform C (protein) [endoplasmic reticulum] -> glucosyl-(alpha-D-mannosyl)7-beta-D-mannosyl-diacetylchitobiosyl-L-asparagine, isoform C (protein) [Golgi apparatus]

8. MAR07300
   (alpha-D-mannosyl)7-beta-D-mannosyl-diacetylchitobiosyl-L-asparagine, isoform B (protein) [endoplasmic reticulum] -> (alpha-D-mannosyl)7-beta-D-mannosyl-diacetylchitobiosyl-L-asparagine, isoform B (protein) [Golgi apparatus]

9. MAR02514
   (4Z,7Z,10Z,13Z,16Z,19Z)-docosahexaenoyl-CoA [cytosol] <-> (4Z,7Z,10Z,13Z,16Z,19Z)-docosahexaenoyl-CoA [peroxisome]

10. MAR02412
   (4Z,7Z,10Z,13Z,16Z)-docosapentaenoyl-CoA [cytosol] <-> (4Z,7Z,10Z,13Z,16Z)-docosapentaenoyl-CoA [peroxisome]

11. MAR03106
   acetyl-CoA [cytosol] <-> acetyl-CoA [peroxisome]

12. MAR03481
   ATP [cytosol] + 2 H2O [cytosol] + (3R)-phytanoyl-CoA [cytosol] <-> ADP [cytosol] + CoA [cytosol] + 2 H+ [cytosol] + (3R)-phytanic acid [peroxisome] + Pi [cytosol]
   Genes: ABCD3
   Evidence: PMID 24333844, 33500543

13. MAR03517, EC 1.5.1.10
   4(R),8-dimethyl-nonanoyl-CoA [cytosol] <-> 4(R),8-dimethyl-nonanoyl-CoA [peroxisome]
   Genes: SCP2
   Evidence: PMID 1703300

14. Fatty Acid Transport via Diffusion, EC 1.14.99.1
   (3S)-phytanic acid [extracellular] <-> (3S)-phytanic acid [cytosol]

15. MAR01619, EC 6.2.1.7
   3alpha,7alpha,12alpha-trihydroxy-5beta-cholestanate [cytosol] <-> 3alpha,7alpha,12alpha-trihydroxy-5beta-cholestanate [endoplasmic reticulum]
   Genes: SLC27A5 or SLC27A2
   Evidence: PMID 12543708

16. 3alpha,7alpha-Dihydroxy-5beta-cholestanate:CoA ligase (AMP-forming), EC 6.2.1.7
   3alpha,7alpha,12alpha-trihydroxy-5beta-cholestanate [cytosol] <-> 3alpha,7alpha,12alpha-trihydroxy-5beta-cholestanate [mitochondria]
   Genes: SLC27A5 or SLC27A2
   Evidence: PMID 12543708

17. Lipid, Flip-Flop Intracellular Transport, EC 2.3.1.21
   3alpha,7alpha,12alpha-trihydroxy-5beta-cholestanate [mitochondria] <-> 3alpha,7alpha,12alpha-trihydroxy-5beta-cholestanate [peroxisome]
   Evidence: PMID 12840657

18. MAR01623
   3alpha,7alpha,12alpha-trihydroxy-5beta-cholestanate [cytosol] <-> 3alpha,7alpha,12alpha-trihydroxy-5beta-cholestanate [peroxisome]

19. MAR01622
   3alpha,7alpha,12alpha-trihydroxy-5beta-cholestanate [cytosol] + ATP [cytosol] + H2O [cytosol] -> 3alpha,7alpha,12alpha-trihydroxy-5beta-cholestanate [peroxisome] + ADP [cytosol] + H+ [cytosol] + Pi [cytosol]
   Genes: ABCD3
   Evidence: PMID 17173541

20. MAR01629, EC 1.14.13.95
   25(R)THCA-CoA [cytosol] <-> 25(R)THCA-CoA [peroxisome]
   Genes: CYP8B1
   Evidence: PMID 12543708

21. MAR01631, EC 1.14.13.95
   25(R)THCA-CoA [cytosol] <-> 25(R)THCA-CoA [endoplasmic reticulum]
   Genes: CYP8B1
   Evidence: PMID 12543708

22. Postulated Transport Reaction
   25(R)THCA-CoA [endoplasmic reticulum] + ATP [endoplasmic reticulum] + H2O [endoplasmic reticulum] -> 25(R)THCA-CoA [peroxisome] + ADP [endoplasmic reticulum] + H+ [endoplasmic reticulum] + Pi [endoplasmic reticulum]
   Evidence: PMID 12543708, 17034878

23. MAR01665, EC 6.2.1.7
   cholate [peroxisome] -> cholate [cytosol]
   Genes: SLC27A5 or SLC27A2
   Evidence: PMID 12543708

24. MAR01850
   cholate [cytosol] <-> cholate [endoplasmic reticulum]
   Evidence: PMID 15975683

25. MAR08658
   ATP [cytosol] + cholate [cytosol] + H2O [cytosol] -> ADP [cytosol] + cholate [extracellular] + H+ [cytosol] + Pi [cytosol]
   Genes: ABCB11 or ABCC3

26. MAR08659
   cholate [extracellular] + HCO3- [cytosol] -> cholate [cytosol] + HCO3- [extracellular]
   Genes: SLCO1A2 or SLCO1B3 or SLCO1B1

27. MAR01898
   glutathionyl-leukotriene C4 [cytosol] + HCO3- [cytosol] + noradrenaline [extracellular] <-> glutathionyl-leukotriene C4 [extracellular] + HCO3- [extracellular] + noradrenaline [cytosol]
   Genes: SLC7A9 or SLCO1A2 or SLCO1B3
   Evidence: PMID 14579113

28. MAR01901
   glutathionyl-leukotriene C4 [cytosol] + HCO3- [cytosol] + serotonin [extracellular] <-> glutathionyl-leukotriene C4 [extracellular] + HCO3- [extracellular] + serotonin [cytosol]
   Genes: SLC7A9 or SLCO1A2 or SLCO1B3
   Evidence: PMID 14579113

29. MAR01904
   acetylcholine [extracellular] + glutathionyl-leukotriene C4 [cytosol] + HCO3- [cytosol] <-> acetylcholine [cytosol] + glutathionyl-leukotriene C4 [extracellular] + HCO3- [extracellular]
   Genes: SLC7A9 or SLCO1A2 or SLCO1B3
   Evidence: PMID 14579113

30. MAR01905
   acetylcholine [extracellular] + HCO3- [cytosol] + S-glutathionyl-2-4-dinitrobenzene [cytosol] <-> acetylcholine [cytosol] + HCO3- [extracellular] + S-glutathionyl-2-4-dinitrobenzene [extracellular]
   Genes: SLC7A9 or SLCO1A2 or SLCO1B3
   Evidence: PMID 14579113

31. MAR01906
   acetylcholine [extracellular] + HCO3- [cytosol] + S-glutathionyl-ethacrynic acid [cytosol] <-> acetylcholine [cytosol] + HCO3- [extracellular] + S-glutathionyl-ethacrynic acid [extracellular]
   Genes: SLC7A9 or SLCO1A2 or SLCO1B3
   Evidence: PMID 14579113

32. MAR06216
   acetylcholine [extracellular] + GSH [cytosol] + HCO3- [cytosol] <-> acetylcholine [cytosol] + GSH [extracellular] + HCO3- [extracellular]
   Genes: SLCO1A2 and SLCO1B3
   Evidence: PMID 14579113

33. MAR06245
   acetylcholine [cytosol] <-> acetylcholine [extracellular]
   Genes: SLC22A2 or SLC22A3 or SLC22A1
   Evidence: PMID 12883891

34. MAR07681
   3 acetylcholine [cytosol] + 2 ATP [cytosol] + 2 H2O [cytosol] -> 3 acetylcholine [extracellular] + 2 ADP [cytosol] + 2 H+ [cytosol] + 2 Pi [cytosol]
   Genes: SLC18A3

35. MAR08363
   acetylcholine [cytosol] <-> acetylcholine [nucleus]

36. Acetylcholine Secretion via Secretory Vesicle (ATP Driven)
   acetylcholine [cytosol] + ATP [cytosol] + H2O [cytosol] -> acetylcholine [extracellular] + ADP [cytosol] + H+ [cytosol] + Pi [cytosol]
   Genes: SLC18A3
   Evidence: PMID 12827358, 15383652

37. MAR04436
   GSH [cytosol] + HCO3- [cytosol] + histamine [extracellular] <-> GSH [extracellular] + HCO3- [extracellular] + histamine [cytosol]
   Genes: SLCO1A2 and SLCO1B3
   Evidence: PMID 14579113

38. MAR06060
   GSH [cytosol] + HCO3- [cytosol] + lithocholate [extracellular] <-> GSH [extracellular] + HCO3- [extracellular] + lithocholate [cytosol]
   Genes: SLCO1A2 and SLCO1B3
   Evidence: PMID 11076394, 11076396, 14579113

39. MAR06061
   GSH [cytosol] + HCO3- [cytosol] + taurolithocholate [extracellular] <-> GSH [extracellular] + HCO3- [extracellular] + taurolithocholate [cytosol]
   Genes: SLCO1A2 and SLCO1B3
   Evidence: PMID 11076394, 11076396, 14579113

40. MAR06062
   glycolithocholate [extracellular] + GSH [cytosol] + HCO3- [cytosol] <-> glycolithocholate [cytosol] + GSH [extracellular] + HCO3- [extracellular]
   Genes: SLCO1A2 and SLCO1B3
   Evidence: PMID 11076394, 11076396, 14579113

41. MAR06074
   glutathionyl-leukotriene C4 [cytosol] + glycolithocholate [extracellular] + HCO3- [cytosol] <-> glutathionyl-leukotriene C4 [extracellular] + glycolithocholate [cytosol] + HCO3- [extracellular]
   Genes: SLCO1A2 and SLCO1B3
   Evidence: PMID 11076394, 11076396, 14579113

42. MAR01907
   dopamine [extracellular] + glutathionyl-leukotriene C4 [cytosol] + HCO3- [cytosol] <-> dopamine [cytosol] + glutathionyl-leukotriene C4 [extracellular] + HCO3- [extracellular]
   Genes: SLC7A9 or SLCO1A2 or SLCO1B3
   Evidence: PMID 14579113

43. MAR01908
   dopamine [extracellular] + HCO3- [cytosol] + S-glutathionyl-2-4-dinitrobenzene [cytosol] <-> dopamine [cytosol] + HCO3- [extracellular] + S-glutathionyl-2-4-dinitrobenzene [extracellular]
   Genes: SLC7A9 or SLCO1A2 or SLCO1B3
   Evidence: PMID 14579113

44. MAR01909
   dopamine [extracellular] + HCO3- [cytosol] + S-glutathionyl-ethacrynic acid [cytosol] <-> dopamine [cytosol] + HCO3- [extracellular] + S-glutathionyl-ethacrynic acid [extracellular]
   Genes: SLC7A9 or SLCO1A2 or SLCO1B3
   Evidence: PMID 14579113

45. MAR06217
   dopamine [extracellular] + GSH [cytosol] + HCO3- [cytosol] <-> dopamine [cytosol] + GSH [extracellular] + HCO3- [extracellular]
   Genes: SLCO1A2 and SLCO1B3
   Evidence: PMID 14579113

46. MAR06732
   dopamine [cytosol] <-> dopamine [extracellular]
   Genes: SLC22A2 or SLC22A3 or SLC29A4 or SLC22A1
   Evidence: PMID 12883891

47. MAR06733
   dopamine [extracellular] + 2 Na+ [extracellular] -> dopamine [cytosol] + 2 Na+ [cytosol]
   Genes: SLC6A2 or SLC6A3

48. MAR07636
   2 ATP [cytosol] + 3 dopamine [cytosol] + 2 H2O [cytosol] -> 2 ADP [cytosol] + 3 dopamine [extracellular] + 2 H+ [cytosol] + 2 Pi [cytosol]
   Genes: SLC18A1 or SLC18A2

49. MAR09614
   dopamine [extracellular] + Na+ [extracellular] -> dopamine [cytosol] + Na+ [cytosol]
   Genes: SLC6A3

50. MAR07760
   dopamine [cytosol] + H+ [inner mitochondria] -> dopamine [mitochondria] + H+ [mitochondria]
   Genes: SLC29A4

51. MAR07761
   dopamine [cytosol] <-> dopamine [Golgi apparatus]
   Genes: SLC29A4

52. Secretion of Dopamine via Secretory Vesicle (ATP Driven), EC 2.1.1.6
   ATP [cytosol] + dopamine [cytosol] + H2O [cytosol] -> ADP [cytosol] + dopamine [extracellular] + H+ [cytosol] + Pi [cytosol]
   Genes: SLC18A1 or SLC18A2
   Evidence: PMID 12827358, 15383652

53. Dopa Transport by Ent4
   dopamine [extracellular] + H+ [extracellular] <-> dopamine [cytosol] + H+ [cytosol]
   Genes: SLC29A4

54. MAR06063
   GSH [cytosol] + HCO3- [cytosol] + ursodeoxycholate [extracellular] <-> GSH [extracellular] + HCO3- [extracellular] + ursodeoxycholate [cytosol]
   Genes: SLCO1A2 and SLCO1B3
   Evidence: PMID 11076394, 11076396, 14579113

55. MAR06064
   GSH [cytosol] + HCO3- [cytosol] + tauroursodeoxycholate [extracellular] <-> GSH [extracellular] + HCO3- [extracellular] + tauroursodeoxycholate [cytosol]
   Genes: SLCO1A2 and SLCO1B3
   Evidence: PMID 11076394, 11076396, 14579113

56. MAR06065
   glycoursodeoxycholate [extracellular] + GSH [cytosol] + HCO3- [cytosol] <-> glycoursodeoxycholate [cytosol] + GSH [extracellular] + HCO3- [extracellular]
   Genes: SLCO1A2 and SLCO1B3
   Evidence: PMID 11076394, 11076396, 14579113

57. MAR06083
   glutathionyl-leukotriene C4 [cytosol] + glycoursodeoxycholate [extracellular] + HCO3- [cytosol] <-> glutathionyl-leukotriene C4 [extracellular] + glycoursodeoxycholate [cytosol] + HCO3- [extracellular]
   Genes: SLCO1A2 and SLCO1B3
   Evidence: PMID 11076394, 11076396, 14579113

58. MAR04433
   glutathionyl-leukotriene C4 [cytosol] + HCO3- [cytosol] + histamine [extracellular] <-> glutathionyl-leukotriene C4 [extracellular] + HCO3- [extracellular] + histamine [cytosol]
   Genes: SLCO1A2 and SLCO1B3
   Evidence: PMID 14579113

59. MAR06068
   glutathionyl-leukotriene C4 [cytosol] + HCO3- [cytosol] + lithocholate [extracellular] <-> glutathionyl-leukotriene C4 [extracellular] + HCO3- [extracellular] + lithocholate [cytosol]
   Genes: SLCO1A2 and SLCO1B3
   Evidence: PMID 11076394, 11076396, 14579113

60. MAR06071
   glutathionyl-leukotriene C4 [cytosol] + HCO3- [cytosol] + taurolithocholate [extracellular] <-> glutathionyl-leukotriene C4 [extracellular] + HCO3- [extracellular] + taurolithocholate [cytosol]
   Genes: SLCO1A2 and SLCO1B3
   Evidence: PMID 11076394, 11076396, 14579113

61. MAR06077
   glutathionyl-leukotriene C4 [cytosol] + HCO3- [cytosol] + ursodeoxycholate [extracellular] <-> glutathionyl-leukotriene C4 [extracellular] + HCO3- [extracellular] + ursodeoxycholate [cytosol]
   Genes: SLCO1A2 and SLCO1B3
   Evidence: PMID 11076394, 11076396, 14579113

62. MAR06080
   glutathionyl-leukotriene C4 [cytosol] + HCO3- [cytosol] + tauroursodeoxycholate [extracellular] <-> glutathionyl-leukotriene C4 [extracellular] + HCO3- [extracellular] + tauroursodeoxycholate [cytosol]
   Genes: SLCO1A2 and SLCO1B3
   Evidence: PMID 11076394, 11076396, 14579113

63. MAR06086
   glutathionyl-leukotriene C4 [cytosol] + HCO3- [cytosol] + sulfoglycolithocholate [extracellular] <-> glutathionyl-leukotriene C4 [extracellular] + HCO3- [extracellular] + sulfoglycolithocholate [cytosol]
   Genes: SLCO1A2 and SLCO1B3
   Evidence: PMID 11076394, 11076396, 14579113

64. MAR06089
   glutathionyl-leukotriene C4 [cytosol] + HCO3- [cytosol] + sulfotaurolithocholate [extracellular] <-> glutathionyl-leukotriene C4 [extracellular] + HCO3- [extracellular] + sulfotaurolithocholate [cytosol]
   Genes: SLCO1A2 and SLCO1B3
   Evidence: PMID 11076394, 11076396, 14579113

65. MAR06092
   glutathionyl-leukotriene C4 [cytosol] + HCO3- [cytosol] + sulfochenodeoxycholate [extracellular] <-> glutathionyl-leukotriene C4 [extracellular] + HCO3- [extracellular] + sulfochenodeoxycholate [cytosol]
   Genes: SLCO1A2 and SLCO1B3
   Evidence: PMID 11076394, 11076396, 14579113

66. MAR06108
   bilirubin [extracellular] + glutathionyl-leukotriene C4 [cytosol] + HCO3- [cytosol] <-> bilirubin [cytosol] + glutathionyl-leukotriene C4 [extracellular] + HCO3- [extracellular]
   Genes: SLCO1A2 and SLCO1B3
   Evidence: PMID 14579113, 11076396

67. MAR06095
   bilirubin [extracellular] + GSH [cytosol] + HCO3- [cytosol] <-> bilirubin [cytosol] + GSH [extracellular] + HCO3- [extracellular]
   Genes: SLCO1A2 and SLCO1B3
   Evidence: PMID 11076394, 11076396, 14579113

68. MAR06109
   bilirubin [extracellular] + HCO3- [cytosol] + S-glutathionyl-2-4-dinitrobenzene [cytosol] <-> bilirubin [cytosol] + HCO3- [extracellular] + S-glutathionyl-2-4-dinitrobenzene [extracellular]
   Genes: SLCO1A2 and SLCO1B3
   Evidence: PMID 14579113, 11076396

69. MAR06110
   bilirubin [extracellular] + HCO3- [cytosol] + S-glutathionyl-ethacrynic acid [cytosol] <-> bilirubin [cytosol] + HCO3- [extracellular] + S-glutathionyl-ethacrynic acid [extracellular]
   Genes: SLCO1A2 and SLCO1B3
   Evidence: PMID 14579113, 11076396

70. MAR04765
   bilirubin [cytosol] <-> bilirubin [endoplasmic reticulum]
   Evidence: PMID 12883891, 12856180, 11023036, 1554704, 18021224, 4553030, 793184, 8725559, 8781017, 12739169

71. MAR05004
   bilirubin [cytosol] + Na+ [cytosol] <-> bilirubin [endoplasmic reticulum] + Na+ [endoplasmic reticulum]
   Genes: CP
   Evidence: PMID 11023036, 1554704, 18021224, 4553030, 8725559

72. MAR01899
   HCO3- [cytosol] + noradrenaline [extracellular] + S-glutathionyl-2-4-dinitrobenzene [cytosol] <-> HCO3- [extracellular] + noradrenaline [cytosol] + S-glutathionyl-2-4-dinitrobenzene [extracellular]
   Genes: SLC7A9 or SLCO1A2 or SLCO1B3
   Evidence: PMID 14579113

73. MAR01900
   HCO3- [cytosol] + noradrenaline [extracellular] + S-glutathionyl-ethacrynic acid [cytosol] <-> HCO3- [extracellular] + noradrenaline [cytosol] + S-glutathionyl-ethacrynic acid [extracellular]
   Genes: SLC7A9 or SLCO1A2 or SLCO1B3
   Evidence: PMID 14579113

74. MAR01902
   HCO3- [cytosol] + serotonin [extracellular] + S-glutathionyl-2-4-dinitrobenzene [cytosol] <-> HCO3- [extracellular] + serotonin [cytosol] + S-glutathionyl-2-4-dinitrobenzene [extracellular]
   Genes: SLC7A9 or SLCO1A2 or SLCO1B3
   Evidence: PMID 14579113

75. MAR01903
   HCO3- [cytosol] + serotonin [extracellular] + S-glutathionyl-ethacrynic acid [cytosol] <-> HCO3- [extracellular] + serotonin [cytosol] + S-glutathionyl-ethacrynic acid [extracellular]
   Genes: SLC7A9 or SLCO1A2 or SLCO1B3
   Evidence: PMID 14579113

76. MAR04434
   HCO3- [cytosol] + histamine [extracellular] + S-glutathionyl-2-4-dinitrobenzene [cytosol] <-> HCO3- [extracellular] + histamine [cytosol] + S-glutathionyl-2-4-dinitrobenzene [extracellular]
   Genes: SLCO1A2 and SLCO1B3
   Evidence: PMID 14579113

77. MAR04435
   HCO3- [cytosol] + histamine [extracellular] + S-glutathionyl-ethacrynic acid [cytosol] <-> HCO3- [extracellular] + histamine [cytosol] + S-glutathionyl-ethacrynic acid [extracellular]
   Genes: SLCO1A2 and SLCO1B3
   Evidence: PMID 14579113

78. MAR06066
   GSH [cytosol] + HCO3- [cytosol] + sulfoglycolithocholate [extracellular] <-> GSH [extracellular] + HCO3- [extracellular] + sulfoglycolithocholate [cytosol]
   Genes: SLCO1A2 and SLCO1B3
   Evidence: PMID 11076394, 11076396, 14579113

79. MAR06067
   GSH [cytosol] + HCO3- [cytosol] + sulfotaurolithocholate [extracellular] <-> GSH [extracellular] + HCO3- [extracellular] + sulfotaurolithocholate [cytosol]
   Genes: SLCO1A2 and SLCO1B3
   Evidence: PMID 11076394, 11076396, 14579113

80. MAR06097
   GSH [cytosol] + HCO3- [cytosol] + thyroxine [extracellular] <-> GSH [extracellular] + HCO3- [extracellular] + thyroxine [cytosol]
   Genes: SLCO1A2 and SLCO1B3
   Evidence: PMID 11076394, 11076396, 14579113

81. MAR06099
   GSH [cytosol] + HCO3- [cytosol] + triiodothyronine [extracellular] <-> GSH [extracellular] + HCO3- [extracellular] + triiodothyronine [cytosol]
   Genes: SLCO1A2 and SLCO1B3
   Evidence: PMID 11076394, 11076396, 14579113

82. MAR06100
   GSH [cytosol] + HCO3- [cytosol] + reverse triiodthyronine [extracellular] <-> GSH [extracellular] + HCO3- [extracellular] + reverse triiodthyronine [cytosol]
   Genes: SLCO1A2 and SLCO1B3
   Evidence: PMID 11076394, 11076396, 14579113

83. MAR06102
   GSH [cytosol] + HCO3- [cytosol] + prostaglandin E2 [extracellular] <-> GSH [extracellular] + HCO3- [extracellular] + prostaglandin E2 [cytosol]
   Genes: SLCO1A2 and SLCO1B3
   Evidence: PMID 11076394, 11076396, 14579113

84. MAR06103
   GSH [cytosol] + HCO3- [cytosol] + leukotriene C4 [extracellular] <-> GSH [extracellular] + HCO3- [extracellular] + leukotriene C4 [cytosol]
   Genes: SLCO1B1
   Evidence: PMID 11076394, 11076396, 14579113

85. MAR06104
   bilirubin-bisglucuronoside [extracellular] + GSH [cytosol] + HCO3- [cytosol] <-> bilirubin-bisglucuronoside [cytosol] + GSH [extracellular] + HCO3- [extracellular]
   Genes: SLCO1B1
   Evidence: PMID 11076394, 11076396, 14579113

86. MAR06136
   bilirubin-bisglucuronoside [extracellular] + glutathionyl-leukotriene C4 [cytosol] + HCO3- [cytosol] <-> bilirubin-bisglucuronoside [cytosol] + glutathionyl-leukotriene C4 [extracellular] + HCO3- [extracellular]
   Genes: SLCO1B1
   Evidence: PMID 14579113, 11076396

87. MAR06137
   bilirubin-bisglucuronoside [extracellular] + HCO3- [cytosol] + S-glutathionyl-2-4-dinitrobenzene [cytosol] <-> bilirubin-bisglucuronoside [cytosol] + HCO3- [extracellular] + S-glutathionyl-2-4-dinitrobenzene [extracellular]
   Genes: SLCO1B1
   Evidence: PMID 14579113, 11076396

88. MAR06138
   bilirubin-bisglucuronoside [extracellular] + HCO3- [cytosol] + S-glutathionyl-ethacrynic acid [cytosol] <-> bilirubin-bisglucuronoside [cytosol] + HCO3- [extracellular] + S-glutathionyl-ethacrynic acid [extracellular]
   Genes: SLCO1B1
   Evidence: PMID 14579113, 11076396

89. MAR06250
   bilirubin-bisglucuronoside [cytosol] <-> bilirubin-bisglucuronoside [extracellular]
   Genes: SLC22A10
   Evidence: PMID 12883891, 12856180, 11023036, 1554704, 18021224, 4553030, 793184, 8725559, 8781017, 12739169

90. MAR08631
   bilirubin-bisglucuronoside [extracellular] + HCO3- [cytosol] -> bilirubin-bisglucuronoside [cytosol] + HCO3- [extracellular]
   Genes: SLCO1B1

91. Glucuronidated Compound Transport
   bilirubin-bisglucuronoside [cytosol] <-> bilirubin-bisglucuronoside [endoplasmic reticulum]

92. MAR01895
   ATP [endoplasmic reticulum] + bilirubin-bisglucuronoside [endoplasmic reticulum] + H2O [endoplasmic reticulum] -> ADP [endoplasmic reticulum] + bilirubin-bisglucuronoside [extracellular] + H+ [endoplasmic reticulum] + Pi [endoplasmic reticulum]
   Genes: ABCC2 or ABCC1 or ABCC3
   Evidence: PMID 16983557, 16847695

93. MAR06069
   HCO3- [cytosol] + lithocholate [extracellular] + S-glutathionyl-2-4-dinitrobenzene [cytosol] <-> HCO3- [extracellular] + lithocholate [cytosol] + S-glutathionyl-2-4-dinitrobenzene [extracellular]
   Genes: SLCO1A2 and SLCO1B3
   Evidence: PMID 11076394, 11076396, 14579113

94. MAR06070
   HCO3- [cytosol] + lithocholate [extracellular] + S-glutathionyl-ethacrynic acid [cytosol] <-> HCO3- [extracellular] + lithocholate [cytosol] + S-glutathionyl-ethacrynic acid [extracellular]
   Genes: SLCO1A2 and SLCO1B3
   Evidence: PMID 11076394, 11076396, 14579113

95. MAR06072
   HCO3- [cytosol] + S-glutathionyl-2-4-dinitrobenzene [cytosol] + taurolithocholate [extracellular] <-> HCO3- [extracellular] + S-glutathionyl-2-4-dinitrobenzene [extracellular] + taurolithocholate [cytosol]
   Genes: SLCO1A2 and SLCO1B3
   Evidence: PMID 11076394, 11076396, 14579113

96. MAR06073
   HCO3- [cytosol] + S-glutathionyl-ethacrynic acid [cytosol] + taurolithocholate [extracellular] <-> HCO3- [extracellular] + S-glutathionyl-ethacrynic acid [extracellular] + taurolithocholate [cytosol]
   Genes: SLCO1A2 and SLCO1B3
   Evidence: PMID 11076394, 11076396, 14579113

97. MAR06075
   glycolithocholate [extracellular] + HCO3- [cytosol] + S-glutathionyl-2-4-dinitrobenzene [cytosol] <-> glycolithocholate [cytosol] + HCO3- [extracellular] + S-glutathionyl-2-4-dinitrobenzene [extracellular]
   Genes: SLCO1A2 and SLCO1B3
   Evidence: PMID 11076394, 11076396, 14579113

98. MAR06076
   glycolithocholate [extracellular] + HCO3- [cytosol] + S-glutathionyl-ethacrynic acid [cytosol] <-> glycolithocholate [cytosol] + HCO3- [extracellular] + S-glutathionyl-ethacrynic acid [extracellular]
   Genes: SLCO1A2 and SLCO1B3
   Evidence: PMID 11076394, 11076396, 14579113

99. MAR06078
   HCO3- [cytosol] + S-glutathionyl-2-4-dinitrobenzene [cytosol] + ursodeoxycholate [extracellular] <-> HCO3- [extracellular] + S-glutathionyl-2-4-dinitrobenzene [extracellular] + ursodeoxycholate [cytosol]
   Genes: SLCO1A2 and SLCO1B3
   Evidence: PMID 11076394, 11076396, 14579113

100. MAR06079
   HCO3- [cytosol] + S-glutathionyl-ethacrynic acid [cytosol] + ursodeoxycholate [extracellular] <-> HCO3- [extracellular] + S-glutathionyl-ethacrynic acid [extracellular] + ursodeoxycholate [cytosol]
   Genes: SLCO1A2 and SLCO1B3
   Evidence: PMID 11076394, 11076396, 14579113

101. MAR06081
   HCO3- [cytosol] + S-glutathionyl-2-4-dinitrobenzene [cytosol] + tauroursodeoxycholate [extracellular] <-> HCO3- [extracellular] + S-glutathionyl-2-4-dinitrobenzene [extracellular] + tauroursodeoxycholate [cytosol]
   Genes: SLCO1A2 and SLCO1B3
   Evidence: PMID 11076394, 11076396, 14579113

102. MAR06082
   HCO3- [cytosol] + S-glutathionyl-ethacrynic acid [cytosol] + tauroursodeoxycholate [extracellular] <-> HCO3- [extracellular] + S-glutathionyl-ethacrynic acid [extracellular] + tauroursodeoxycholate [cytosol]
   Genes: SLCO1A2 and SLCO1B3
   Evidence: PMID 11076394, 11076396, 14579113

103. MAR06084
   glycoursodeoxycholate [extracellular] + HCO3- [cytosol] + S-glutathionyl-2-4-dinitrobenzene [cytosol] <-> glycoursodeoxycholate [cytosol] + HCO3- [extracellular] + S-glutathionyl-2-4-dinitrobenzene [extracellular]
   Genes: SLCO1A2 and SLCO1B3
   Evidence: PMID 11076394, 11076396, 14579113

104. MAR06085
   glycoursodeoxycholate [extracellular] + HCO3- [cytosol] + S-glutathionyl-ethacrynic acid [cytosol] <-> glycoursodeoxycholate [cytosol] + HCO3- [extracellular] + S-glutathionyl-ethacrynic acid [extracellular]
   Genes: SLCO1A2 and SLCO1B3
   Evidence: PMID 11076394, 11076396, 14579113

105. MAR06087
   HCO3- [cytosol] + S-glutathionyl-2-4-dinitrobenzene [cytosol] + sulfoglycolithocholate [extracellular] <-> HCO3- [extracellular] + S-glutathionyl-2-4-dinitrobenzene [extracellular] + sulfoglycolithocholate [cytosol]
   Genes: SLCO1A2 and SLCO1B3
   Evidence: PMID 11076394, 11076396, 14579113

106. MAR06088
   HCO3- [cytosol] + S-glutathionyl-ethacrynic acid [cytosol] + sulfoglycolithocholate [extracellular] <-> HCO3- [extracellular] + S-glutathionyl-ethacrynic acid [extracellular] + sulfoglycolithocholate [cytosol]
   Genes: SLCO1A2 and SLCO1B3
   Evidence: PMID 11076394, 11076396, 14579113

107. MAR06090
   HCO3- [cytosol] + S-glutathionyl-2-4-dinitrobenzene [cytosol] + sulfotaurolithocholate [extracellular] <-> HCO3- [extracellular] + S-glutathionyl-2-4-dinitrobenzene [extracellular] + sulfotaurolithocholate [cytosol]
   Genes: SLCO1A2 and SLCO1B3
   Evidence: PMID 11076394, 11076396, 14579113

108. MAR06091
   HCO3- [cytosol] + S-glutathionyl-ethacrynic acid [cytosol] + sulfotaurolithocholate [extracellular] <-> HCO3- [extracellular] + S-glutathionyl-ethacrynic acid [extracellular] + sulfotaurolithocholate [cytosol]
   Genes: SLCO1A2 and SLCO1B3
   Evidence: PMID 11076394, 11076396, 14579113

109. MAR06093
   HCO3- [cytosol] + S-glutathionyl-2-4-dinitrobenzene [cytosol] + sulfochenodeoxycholate [extracellular] <-> HCO3- [extracellular] + S-glutathionyl-2-4-dinitrobenzene [extracellular] + sulfochenodeoxycholate [cytosol]
   Genes: SLCO1A2 and SLCO1B3
   Evidence: PMID 11076394, 11076396, 14579113

110. MAR06094
   HCO3- [cytosol] + S-glutathionyl-ethacrynic acid [cytosol] + sulfochenodeoxycholate [extracellular] <-> HCO3- [extracellular] + S-glutathionyl-ethacrynic acid [extracellular] + sulfochenodeoxycholate [cytosol]
   Genes: SLCO1A2 and SLCO1B3
   Evidence: PMID 11076394, 11076396, 14579113

111. MAR06105
   GSH [cytosol] + HCO3- [cytosol] + thromboxane B2 [extracellular] <-> GSH [extracellular] + HCO3- [extracellular] + thromboxane B2 [cytosol]
   Genes: SLCO1B1
   Evidence: PMID 11076394, 11076396, 14579113

112. MAR06106
   GSH [cytosol] + HCO3- [cytosol] + leukotriene E4 [extracellular] <-> GSH [extracellular] + HCO3- [extracellular] + leukotriene E4 [cytosol]
   Genes: SLCO1B1
   Evidence: PMID 11076394, 11076396, 14579113

113. MAR06107
   bilirubin-monoglucuronoside [extracellular] + GSH [cytosol] + HCO3- [cytosol] <-> bilirubin-monoglucuronoside [cytosol] + GSH [extracellular] + HCO3- [extracellular]
   Genes: SLCO1B1
   Evidence: PMID 11076394, 11076396, 14579113

114. MAR06160
   bilirubin-monoglucuronoside [extracellular] + glutathionyl-leukotriene C4 [cytosol] + HCO3- [cytosol] <-> bilirubin-monoglucuronoside [cytosol] + glutathionyl-leukotriene C4 [extracellular] + HCO3- [extracellular]
   Genes: SLCO1B1
   Evidence: PMID 14579113, 11076396

115. MAR06161
   bilirubin-monoglucuronoside [extracellular] + HCO3- [cytosol] + S-glutathionyl-2-4-dinitrobenzene [cytosol] <-> bilirubin-monoglucuronoside [cytosol] + HCO3- [extracellular] + S-glutathionyl-2-4-dinitrobenzene [extracellular]
   Genes: SLCO1B1
   Evidence: PMID 14579113, 11076396

116. MAR06162
   bilirubin-monoglucuronoside [extracellular] + HCO3- [cytosol] + S-glutathionyl-ethacrynic acid [cytosol] <-> bilirubin-monoglucuronoside [cytosol] + HCO3- [extracellular] + S-glutathionyl-ethacrynic acid [extracellular]
   Genes: SLCO1B1
   Evidence: PMID 14579113, 11076396

117. MAR06258
   bilirubin-monoglucuronoside [cytosol] <-> bilirubin-monoglucuronoside [extracellular]
   Genes: SLC22A10
   Evidence: PMID 12883891, 12856180, 11023036, 1554704, 18021224, 4553030, 793184, 8725559, 8781017, 12739169

118. MAR08632
   bilirubin-monoglucuronoside [extracellular] + HCO3- [cytosol] -> bilirubin-monoglucuronoside [cytosol] + HCO3- [extracellular]
   Genes: SLCO1B3 or SLCO1B1

119. MAR08633
   ATP [cytosol] + bilirubin-monoglucuronoside [cytosol] + H2O [cytosol] -> ADP [cytosol] + bilirubin-monoglucuronoside [extracellular] + H+ [cytosol] + Pi [cytosol]
   Genes: ABCC1

120. Glucuronidated Compound Transport
   bilirubin-monoglucuronoside [cytosol] <-> bilirubin-monoglucuronoside [endoplasmic reticulum]

121. MAR01897
   ATP [endoplasmic reticulum] + bilirubin-monoglucuronoside [endoplasmic reticulum] + H2O [endoplasmic reticulum] -> ADP [endoplasmic reticulum] + bilirubin-monoglucuronoside [extracellular] + H+ [endoplasmic reticulum] + Pi [endoplasmic reticulum]
   Genes: ABCC2 or ABCC1
   Evidence: PMID 16983557, 16847695

122. MAR06111
   glutathionyl-leukotriene C4 [cytosol] + HCO3- [cytosol] + thyroxine [extracellular] <-> glutathionyl-leukotriene C4 [extracellular] + HCO3- [extracellular] + thyroxine [cytosol]
   Genes: SLCO1A2 and SLCO1B3
   Evidence: PMID 14579113, 11076396

123. MAR06114
   glutathionyl-leukotriene C4 [cytosol] + HCO3- [cytosol] + triiodothyronine [extracellular] <-> glutathionyl-leukotriene C4 [extracellular] + HCO3- [extracellular] + triiodothyronine [cytosol]
   Genes: SLCO1A2 and SLCO1B3
   Evidence: PMID 14579113, 11076396

124. MAR06117
   glutathionyl-leukotriene C4 [cytosol] + HCO3- [cytosol] + reverse triiodthyronine [extracellular] <-> glutathionyl-leukotriene C4 [extracellular] + HCO3- [extracellular] + reverse triiodthyronine [cytosol]
   Genes: SLCO1A2 and SLCO1B3
   Evidence: PMID 14579113, 11076396

125. MAR06120
   glutathionyl-leukotriene C4 [cytosol] + HCO3- [cytosol] + prostaglandin E2 [extracellular] <-> glutathionyl-leukotriene C4 [extracellular] + HCO3- [extracellular] + prostaglandin E2 [cytosol]
   Genes: SLCO1A2 and SLCO1B3
   Evidence: PMID 14579113, 11076396

126. MAR06123
   arachidonate [extracellular] + glutathionyl-leukotriene C4 [cytosol] + HCO3- [cytosol] <-> arachidonate [cytosol] + glutathionyl-leukotriene C4 [extracellular] + HCO3- [extracellular]
   Genes: SLCO1B1
   Evidence: PMID 14579113, 11076396

127. MAR00411
   arachidonate [cytosol] + ATP [cytosol] + H2O [cytosol] -> ADP [cytosol] + arachidonate [extracellular] + H+ [cytosol] + Pi [cytosol]
   Genes: ABCA1
   Evidence: PMID 16858612

128. MAR00016
   0.0001 (10Z)-heptadecenoic acid + 0.0023 (11Z,14Z)-eicosadienoic acid + 0.0003 (11Z,14Z,17Z)-eicosatrienoic acid + 0.0002 (13Z)-eicosenoic acid + 0.003 (13Z)-octadecenoic acid + 0.0001 (13Z,16Z)-docosadienoic acid + 0.0001 (4Z,7Z,10Z,13Z,16Z)-DPA + 0.0001 (6Z,9Z)-octadecadienoic acid + 0.0001 (6Z,9Z,12Z,15Z,18Z)-TPA + 0.0001 (6Z,9Z,12Z,15Z,18Z,21Z)-THA + 0.0001 (7Z)-octadecenoic acid + 0.0004 (7Z)-tetradecenoic acid + 0.0023 (9E)-tetradecenoic acid + 0.0001 (9Z,12Z,15Z,18Z)-TTA + 0.0001 (9Z,12Z,15Z,18Z,21Z)-TPA + 0.0001 10,13,16,19-docosatetraenoic acid + 0.0001 10,13,16-docosatriynoic acid + 0.0001 12,15,18,21-tetracosatetraenoic acid + 0.0001 13,16,19-docosatrienoic acid + 0.0045 7-palmitoleic acid + 0.0002 8,11-eicosadienoic acid + 0.001 9-eicosenoic acid + 0.0037 9-heptadecylenic acid + 0.0008 adrenic acid + 0.0051 arachidonate + 0.0002 behenic acid + 0.0001 cerotic acid + 0.0001 cis-cetoleic acid + 0.0002 cis-erucic acid + 0.0046 cis-gondoic acid + 0.0204 cis-vaccenic acid + 0.0012 DHA + 0.0021 dihomo-gamma-linolenate + 0.0009 DPA + 0.0009 eicosanoate + 0.0001 elaidate + 0.0009 EPA + 0.0005 gamma-linolenate + 0.0001 heneicosanoic acid + 0.0061 lauric acid + 0.0001 lignocerate + 0.1573 linoleate + 0.0073 linolenate + 0.0001 margaric acid + 0.0001 mead acid + 0.035 myristic acid + 0.0001 nervonic acid + 0.0001 nonadecylic acid + 0.383 oleate + 0.0004 omega-3-arachidonic acid + 0.2478 palmitate + 0.0395 palmitolate + 0.0039 pentadecylic acid + 0.0001 physeteric acid + 0.0613 stearate + 0.0001 stearidonic acid + 0.0001 tricosanoic acid + 0.0001 tridecylic acid + 0.0001 ximenic acid -> NEFA blood pool out  (extracellular)

129. MAR00408
   arachidonate [extracellular] -> arachidonate [cytosol]
   Genes: SLC27A6 or FABP3 or SLC27A1 or CD36 or SLC27A3 or FABP2 or FABP1 or FABP7 or FABP5 or SLC27A4 or FABP6 or FABP4 or FABP12 or FABP9
   Evidence: PMID 12883891, 12856180, 11023036, 1554704, 18021224, 4553030, 793184, 8725559, 8781017, 12739169

130. MAR06124
   arachidonate [extracellular] + HCO3- [cytosol] + S-glutathionyl-2-4-dinitrobenzene [cytosol] <-> arachidonate [cytosol] + HCO3- [extracellular] + S-glutathionyl-2-4-dinitrobenzene [extracellular]
   Genes: SLCO1B1
   Evidence: PMID 14579113, 11076396

131. MAR06125
   arachidonate [extracellular] + HCO3- [cytosol] + S-glutathionyl-ethacrynic acid [cytosol] <-> arachidonate [cytosol] + HCO3- [extracellular] + S-glutathionyl-ethacrynic acid [extracellular]
   Genes: SLCO1B1
   Evidence: PMID 14579113, 11076396

132. MAR06218
   arachidonate [extracellular] + GSH [cytosol] + HCO3- [cytosol] <-> arachidonate [cytosol] + GSH [extracellular] + HCO3- [extracellular]
   Genes: SLCO2A1
   Evidence: PMID 11076394, 11076396, 14579113

133. MAR00984
   arachidonate [cytosol] <-> arachidonate [nucleus]

134. Intracellular Transport
   arachidonate [cytosol] <-> arachidonate [endoplasmic reticulum]

135. Utilized Transport
   arachidonate [cytosol] + L-carnitine [endoplasmic reticulum] <-> arachidonate [endoplasmic reticulum] + L-carnitine [cytosol]
   Evidence: PMID 17466261

136. MAR08676
   L-carnitine [cytosol] <-> L-carnitine [extracellular]
   Genes: SLC22A4 or SLC22A5

137. MAR08677
   L-carnitine [extracellular] + Na+ [extracellular] -> L-carnitine [cytosol] + Na+ [cytosol]
   Genes: SLC22A16 or SLC22A15 or SLC22A5

138. MAR00158
   butyryl-CoA [mitochondria] + L-carnitine [cytosol] <-> butyryl-CoA [cytosol] + L-carnitine [mitochondria]
   Genes: ELOVL5 or AGPAT4 or PNPLA3 or TAFAZZIN or LPCAT3 or LPGAT1 or MBOAT7 or ESCO1 or MBOAT2 or EGFR or OXSM or AGPAT3 or SLC33A1 or ELOVL6 or ESCO2 or LPCAT4 or HYAL3 or ELOVL2
   Evidence: PMID 14598172, 6361812, 8132483

139. MAR00157
   butyryl-CoA [cytosol] -> butyryl-CoA [mitochondria]

140. Transport of Hexadecenoate (N-C16:1) via Carnitine Antiport, Mitochondrial, EC 2.7.1.91
   L-carnitine [mitochondria] + palmitolate [cytosol] <-> L-carnitine [cytosol] + palmitolate [mitochondria]
   Evidence: PMID 22041191

141. MAR02590
   L-carnitine [cytosol] -> L-carnitine [mitochondria]
   Genes: SLC25A20
   Evidence: PMID 10460205, 1296165, 16288981, 17466261, 2199597, 6219439, 6361812, 8353366

142. MAR03026
   L-carnitine [cytosol] <-> L-carnitine [peroxisome]
   Genes: SLC22A5
   Evidence: PMID 10460205, 1296165, 16288981, 17466261, 2199597, 6219439, 6361812, 8353366

143. Facilitated Diffusion
   L-carnitine [cytosol] + L-palmitoylcarnitine [peroxisome] <-> L-carnitine [peroxisome] + L-palmitoylcarnitine [cytosol]
   Evidence: PMID 14598172, 1735445, 18406340, 1988962, 2351134, 2355017, 6361812, 7892212, 8132483

144. Esterification of Butyrylcoa to Butyrylcarnitine for Transport
   butyryl-CoA + L-carnitine <-> CoA + O-butanoylcarnitine  (peroxisome)
   Genes: CROT
   Evidence: PMID 11356164, 15492013

145. Transport of Bytyrylcarnitine from Peroxisomes
   O-butanoylcarnitine [peroxisome] <-> O-butanoylcarnitine [cytosol]
   Genes: SLC25A20
   Evidence: PMID 11257506

146. Transport of Bytyrylcarnitine into Mitochondrial Matrix
   O-butanoylcarnitine [cytosol] <-> O-butanoylcarnitine [mitochondria]
   Genes: SLC25A20
   Evidence: PMID 11257506

147. Transport of Butyryl Carnitine, EC 1.1.1.62
   O-butanoylcarnitine [extracellular] <-> O-butanoylcarnitine [cytosol]
   Evidence: PMID 19720082

148. Esterification of Of Hexanoylcoa for Transport into Cytosol
   hexanoyl-CoA + L-carnitine <-> CoA + Hexanoyl Carnitine  (peroxisome)
   Genes: CROT
   Evidence: PMID 15492013

149. Transport of Hexanoylcarnitine into Cytosol
   Hexanoyl Carnitine [peroxisome] <-> Hexanoyl Carnitine [cytosol]
   Genes: SLC25A20
   Evidence: PMID 11257506

150. Transport of Hexanoyl Carnitine
   Hexanoyl Carnitine [extracellular] <-> Hexanoyl Carnitine [cytosol]
   Evidence: PMID 19720082

151. Transport of L-Palmitoylcarnitine
   L-palmitoylcarnitine [cytosol] + Na+ [cytosol] -> Na+ [extracellular] + L-palmitoylcarnitine [extracellular]
   Genes: SLC22A5

152. Transport of L-Palmitoylcarnitine
   L-palmitoylcarnitine [extracellular] <-> L-palmitoylcarnitine [cytosol]

153. MAR02777
   L-carnitine [cytosol] <-> L-carnitine [endoplasmic reticulum]
   Genes: SLC22A5
   Evidence: PMID 10460205, 1296165, 16288981, 17466261, 2199597, 6219439, 6361812, 8353366

154. Utilized Transport
   L-carnitine [endoplasmic reticulum] + palmitate [cytosol] <-> L-carnitine [cytosol] + palmitate [endoplasmic reticulum]
   Evidence: PMID 17466261

155. L-Carnitine Outward Transport (H+ Antiport)
   H+ [extracellular] + L-carnitine [cytosol] -> H+ [cytosol] + L-carnitine [extracellular]
   Genes: SLC22A4
   Evidence: PMID 12883891

156. Carnitine Transport by Atb0
   chloride [extracellular] + L-carnitine [extracellular] + 2 Na+ [extracellular] -> chloride [cytosol] + L-carnitine [cytosol] + 2 Na+ [cytosol]
   Genes: SLC6A14

157. MAR05990
   chloride [cytosol] + K+ [cytosol] -> chloride [extracellular] + K+ [extracellular]
   Genes: SLC12A7 or SLC12A4 or SLC12A5 or SLC12A6
   Evidence: PMID 12739168, 8663127

158. MAR04956
   2 chloride [extracellular] + K+ [extracellular] + Na+ [extracellular] -> 2 chloride [cytosol] + K+ [cytosol] + Na+ [cytosol]
   Genes: SLC12A2 or SLC12A1
   Evidence: PMID 12739168, 8640224

159. Bicarbonate Transport (HCl/ (Hcl/NaHCO3 Antiport)
   chloride [cytosol] + H+ [cytosol] + HCO3- [extracellular] + Na+ [extracellular] <-> chloride [extracellular] + H+ [extracellular] + HCO3- [cytosol] + Na+ [cytosol]
   Genes: SLC4A8 or SLC4A10
   Evidence: PMID 14722772

160. MAR05454
   chloride [extracellular] + 2 Na+ [extracellular] + taurine [extracellular] -> chloride [cytosol] + 2 Na+ [cytosol] + taurine [cytosol]
   Genes: SLC6A6
   Evidence: PMID 12719981

161. Transport of 3-Ureidopropionate
   chloride [extracellular] + 2 Na+ [extracellular] + 3-ureidopropionate [extracellular] <-> 3-ureidopropionate [cytosol] + chloride [cytosol] + 2 Na+ [cytosol]

Subsystem: Transport reactions